Path2Models BMID000000141448: D-Glutamine and D-glutamate metabolism
Organism: Staphylococcus aureus subsp. aureus MSHR1132
6 reactions and 7 genes.
The model assigns no subsystems; reactions are grouped by the KEGG pathway of their KEGG reaction, so a group may be only a fragment of its pathway. Arrows are two-way because the pipeline did not curate directions.

- H(+) + ADP + phosphate + UDP-N-acetylmuramoyl-L-alanyl-D-glutamate(4-) ⇌ UDP-N-acetylmuramoyl-L-alaninate(3-) + ATP + D-glutamate in the intracellular. UDP-N-acetylmuramoyl-L-alanine:D-glutamate ligase(ADP-forming) (EC 6.3.2.9), encoded by murD.
- L-glutamate ⇌ D-glutamate in the intracellular. glutamate racemase (EC 5.1.1.3), encoded by racE.
- H(+) + UDP-N-acetylmuramoyl-L-alaninate(3-) + ADP + phosphate ⇌ ATP + L-alanine zwitterion + UDP-N-acetyl-alpha-D-muramate in the intracellular. UDP-N-acetylmuramate:L-alanine ligase (ADP-forming) (EC 6.3.2.8), encoded by murC.
- H2O + L-glutamine zwitterion ⇌ NH4(+) + L-glutamate in the intracellular. L-Glutamine amidohydrolase (EC 1.4.1.13, 1.4.7.1, 3.5.1.2, 3.5.1.38, 4.3.3.6, 6.3.5.4, 6.3.5.5), encoded by glnA.
- H2O + NAD(+) + L-glutamate ⇌ H(+) + NADH(2-) + NH4(+) + 2-oxoglutarate in the intracellular. L-glutamate:NAD+ oxidoreductase (deaminating) (EC 1.4.1.2, 1.4.1.3, 1.4.1.4), encoded by SAMSHR1132_RS04255 or gltB or SAMSHR1132_RS02155.
- H2O + NADP(+) + L-glutamate ⇌ H(+) + NH4(+) + 2-oxoglutarate + NADPH in the intracellular. L-Glutamate:NADP+ oxidoreductase (deaminating) (EC 1.4.1.13, 1.4.1.2, 1.4.1.3, 1.4.1.4), encoded by gltB or SAMSHR1132_RS02155 or SAMSHR1132_RS04255.

Genes: SAMSHR1132_RS04255, gltB, SAMSHR1132_RS02155, murC, murD, racE, glnA